Pathway: alpha-Linolenic acid metabolism - Citrobacter sp. FDAARGOS_156
KEGG pathway cif00592
Organism: Citrobacter sp. FDAARGOS_156 (Prokaryotes > Bacteria > Enterobacteria > Citrobacter)
Genes are placed on KEGG's reference pathway by orthology. The organism may not use every step.
Class: Metabolism > Lipid metabolism

[Reactions]
3-Oxo-OPC8-CoA => OPC6-CoA. OPC6-CoA + Acetyl-CoA <=> CoA + 3-Oxo-OPC8-CoA (R07891, EC 2.3.1.16). Catalysed by acetyl-CoA acyltransferase: fadA (AL515_01875), fadI (AL515_16135).
3-Oxo-OPC6-CoA => OPC4-CoA. OPC4-CoA + Acetyl-CoA <=> CoA + 3-Oxo-OPC6-CoA (R07895, EC 2.3.1.16). Catalysed by acetyl-CoA acyltransferase: fadA, fadI.
3-Oxo-OPC4-CoA => (+)-7-Isojasmonic acid CoA. (+)-7-Isojasmonic acid CoA + Acetyl-CoA <=> CoA + 3-Oxo-OPC4-CoA (R07899, EC 2.3.1.16). Catalysed by acetyl-CoA acyltransferase: fadA, fadI.

[Other genes on the map]
AL515_01750: phospholipase
